Glycerophospholipid metabolism in Bacillus cereus VD136 (part 1 of 2)
Subsystem of AGORA2 Bacillus cereus VD136, a genome-scale metabolic model of Bacillus cereus VD136, version 2.01. It holds 192 reactions and 38 genes.

- 14-methyl-hexa-decanoyl-ACP + CoA <-> acyl carrier protein + fa12coa,Anteiso-C17:0 CoA Anteisoheptadecanoyl-CoA in the cytosol. 14-methyl-hexa-decanoyl-ACP[acyl-carrier-protein] transferase (EC 2.3.1.180), encoded by IIW_RS19555.
- 2-methylbutanoyl-CoA(4-) + acyl carrier protein <-> 2-methylbutanoyl-ACP,2-methylbutyryl-ACP + CoA in the cytosol. 2-methylbutanoyl-CoA[acyl-carrier-protein] transferase (EC 2.3.1.180), encoded by IIW_RS19555.
- 12-methyl-tetra-decanoyl-ACP + CoA <-> acyl carrier protein + fa4coa,Anteiso-C15:0 CoA Anteisopentadecanoyl-CoA in the cytosol. 12-methyl-tetra-decanoyl-ACP[acyl-carrier-protein] transferase (EC 2.3.1.180), encoded by IIW_RS19555.
- acyl carrier protein + isobutyryl-CoA(4-) <-> 2-methylpropionyl-ACP,isobutyryl-ACP + CoA in the cytosol. 2-methylpropionyl-CoA[acyl-carrier-protein] transferase (EC 2.3.1.180), encoded by IIW_RS19555.
- 14-methyl-pentadecanoyl-ACP + CoA <-> acyl carrier protein + fa6coa,Iso-C16:0 CoA Isohexadecanoyl-CoA in the cytosol. 14-methyl-pentadecanoyl-ACP[acyl-carrier-protein] transferase (EC 2.3.1.180), encoded by IIW_RS19555.
- 15-methyl-hexa-decanoyl-ACP + CoA <-> acyl carrier protein + fa11coa, Iso-C17:0 CoA Isoheptadecanoyl-CoA in the cytosol. 15-methyl-hexa-decanoyl-ACP[acyl-carrier-protein] transferase (EC 2.3.1.180), encoded by IIW_RS19555.
- 13-methyl-tetra-decanoyl-ACP + CoA <-> acyl carrier protein + fa3coa,Iso-C15:0 CoA Isopentadecanoyl-CoA in the cytosol. 13-methyl-tetra-decanoyl-ACP[acyl-carrier-protein] transferase (EC 2.3.1.180), encoded by IIW_RS19555.
- 12-methyl-tridecanoyl-ACP + CoA <-> acyl carrier protein + fa1coa,Iso-C14:0 CoA Isotetradecanoyl-CoA in the cytosol. 12-methyl-tridecanoyl-ACP[acyl-carrier-protein] transferase (EC 2.3.1.180), encoded by IIW_RS19555.
- acyl carrier protein + Isovaleryl-CoA <-> 3-methylbutanoyl-ACP,isovaleryl-ACP + CoA in the cytosol. 3-methylbutanoyl-CoA[acyl-carrier-protein] transferase (EC 2.3.1.180), encoded by IIW_RS19555.
- CoA + Palmitoyl-ACP (n-C16:0ACP) <-> acyl carrier protein + Palmitoyl-CoA (n-C16:0CoA) in the cytosol. hexadecanoyl-ACP[acyl-carrier-protein] transferase (EC 2.3.1.180), encoded by IIW_RS19555.
- CoA + Octadecanoyl-ACP (n-C18:0ACP) <-> acyl carrier protein + Stearoyl-CoA (n-C18:0CoA) in the cytosol. stearyl-ACP[acyl-carrier-protein] transferase (EC 2.3.1.180), encoded by IIW_RS19555.
- CoA + Myristoyl-ACP (n-C14:0ACP) <-> acyl carrier protein + Tetradecanoyl-CoA (n-C14:0CoA) in the cytosol. tetradecanoyl-ACP[acyl-carrier-protein] transferase (EC 2.3.1.180), encoded by IIW_RS19555.
- 1-tetradecanoyl-sn-glycerol 3-phosphate + Tetradecanoyl-CoA (n-C14:0CoA) -> CoA + 1,2-ditetradecanoyl-sn-glycerol 3-phosphate in the cytosol. myristoyl-1-acylglycerol-3-phosphate O-acyltransferase (EC 2.3.1.51), encoded by IIW_RS12990 or IIW_RS25740.
- CTP + H+ + 1,2-ditetradecanoyl-sn-glycerol 3-phosphate -> CDP-1,2-ditetradecanoylglycerol + Diphosphate in the cytosol. CDP-diacylglycerol synthetase (n-C14:0) (EC 2.7.7.41), encoded by IIW_RS19405.
- CDP-1,2-ditetradecanoylglycerol + Glycerol 3-phosphate -> CMP + H+ + Phosphatidylglycerophosphate (ditetradecanoyl, n-C14:0) in the cytosol. Phosphatidylglycerol synthase (n-C14:0) (EC 2.7.8.5), encoded by IIW_RS19190.
- H2O + Phosphatidylglycerophosphate (ditetradecanoyl, n-C14:0) -> Phosphatidylglycerol (ditetradecanoyl, n-C14:0) + phosphate in the cytosol. phosphatidylglycerol phosphate phosphatase (n-C14:0) (EC 3.1.3.27), encoded by IIW_RS13275 or IIW_RS08675 or IIW_RS24000.
- 2 Phosphatidylglycerol (ditetradecanoyl, n-C14:0) <-> cardiolipin (tetratetradecanoyl, n-C14:0) + Glycerol in the cytosol. myristoyl-cardiolipin synthase (EC 2.7.8.-), encoded by IIW_RS11320 or IIW_RS12390 or IIW_RS08110 or IIW_RS04370 or IIW_RS07530 or IIW_RS02195 or IIW_RS10990.
- 2 Phosphatidylglycerol (dihexadecanoyl, n-C16:0) <-> cardiolipin (tetrahexadecanoyl, n-C16:0) + Glycerol in the cytosol. palmitoyl-cardiolipin synthase (EC 2.7.8.-), encoded by IIW_RS02195 or IIW_RS07530 or IIW_RS11320 or IIW_RS12390 or IIW_RS04370 or IIW_RS08110 or IIW_RS10990.
- 2 Phosphatidylglycerol (dioctadecanoyl, n-C18:0) <-> cardiolipin (tetraoctadecanoyl, n-C18:0) + Glycerol in the cytosol. stearoyl-cardiolipin synthase (EC 2.7.8.-), encoded by IIW_RS10990 or IIW_RS04370 or IIW_RS12390 or IIW_RS11320 or IIW_RS08110 or IIW_RS07530 or IIW_RS02195.
- 2 Phosphatidylglycerol (12-methyl-tetradecanoyl, anteiso-C15) <-> cardiolipin (12-methyl-tetradecanoyl, anteiso-C15) + Glycerol in the cytosol. anteisopentadecanoyl-cardiolipin synthase (EC 2.7.8.-), encoded by IIW_RS02195 or IIW_RS07530 or IIW_RS11320 or IIW_RS12390 or IIW_RS04370 or IIW_RS08110 or IIW_RS10990.
- 2 Phosphatidylglycerol (14-methyl-hexadecanoyl, anteiso-C17) <-> cardiolipin (14-methyl-hexadecanoyl, anteiso-C17) + Glycerol in the cytosol. anteisoheptadecanoyl-cardiolipin synthase (EC 2.7.8.-), encoded by IIW_RS10990 or IIW_RS02195 or IIW_RS07530 or IIW_RS12390 or IIW_RS11320 or IIW_RS04370 or IIW_RS08110.
- 2 Phosphatidylglycerol (12-methyltridecanoyl, iso-C14) <-> cardiolipin (12-methyl-tridecanoyl, iso-C14) + Glycerol in the cytosol. isotetradecanoyl-cardiolipin synthase (EC 2.7.8.-), encoded by IIW_RS12390 or IIW_RS08110 or IIW_RS11320 or IIW_RS04370 or IIW_RS07530 or IIW_RS02195 or IIW_RS10990.
- 2 Phosphatidylglycerol (13-methyltetradecanoyl, iso-C15) <-> cardiolipin (13-methyl-tetradecanoyl, iso-C15) + Glycerol in the cytosol. isopentadecanoyl-cardiolipin synthase (EC 2.7.8.-), encoded by IIW_RS07530 or IIW_RS11320 or IIW_RS12390 or IIW_RS08110 or IIW_RS04370 or IIW_RS02195 or IIW_RS10990.
- 2 Phosphatidylglycerol (14-methylpentadecanoyl, iso-C16) <-> cardiolipin (14-methyl-pentadecanoyl, iso-C16) + Glycerol in the cytosol. isohexadecanoyl-cardiolipin synthase (EC 2.7.8.-), encoded by IIW_RS10990 or IIW_RS02195 or IIW_RS08110 or IIW_RS12390 or IIW_RS11320 or IIW_RS04370 or IIW_RS07530.
- 2 Phosphatidylglycerol (15-methyl-hexadecanoyl, iso-C17) <-> cardiolipin (15-methyl-hexadecanoyl, iso-C17) + Glycerol in the cytosol. isoheptadecanoyl-cardiolipin synthase (EC 2.7.8.-), encoded by IIW_RS10990 or IIW_RS12390 or IIW_RS11320 or IIW_RS08110 or IIW_RS04370 or IIW_RS07530 or IIW_RS02195.
- ATP + Glycerol -> ADP + Glycerol 3-phosphate + H+ in the cytosol. Glycerol Kinase (EC 2.7.1.30), encoded by IIW_RS07405.
- Dodecanoyl-ACP (n-C12:0ACP) + Glycerol 3-phosphate -> 1-acyl-sn-glycerol 3-phosphate(2-) + acyl carrier protein in the cytosol. glycerol-3-phosphate acyltransferase (C12:0) (EC 2.3.1.15), encoded by IIW_RS18120 and IIW_RS19560.
- 1-acyl-sn-glycerol 3-phosphate(2-) + Dodecanoyl-ACP (n-C12:0ACP) -> acyl carrier protein + 1,2-didodecanoyl-sn-glycerol 3-phosphate in the cytosol. 1-tetradecanoyl-sn-glycerol 3-phosphate O-acyltransferase (n-C12:0) (EC 2.3.1.51), encoded by IIW_RS25740 or IIW_RS12990.
- CTP + H+ + 1,2-didodecanoyl-sn-glycerol 3-phosphate -> CDP-1,2-didodecanoylglycerol + Diphosphate in the cytosol. CDP-diacylglycerol synthetase (n-C12:0) (EC 2.7.7.41), encoded by IIW_RS19405.
- CDP-1,2-didodecanoylglycerol + Glycerol 3-phosphate -> CMP + H+ + Phosphatidylglycerophosphate (didodecanoyl, n-C12:0) in the cytosol. Phosphatidylglycerol synthase (n-C12:0) (EC 2.7.8.5), encoded by IIW_RS19190.
- H2O + Phosphatidylglycerophosphate (didodecanoyl, n-C12:0) -> Phosphatidylglycerol (didodecanoyl, n-C12:0) + phosphate in the cytosol. phosphatidylglycerol phosphate phosphatase (n-C14:0) (EC 3.1.3.27), encoded by IIW_RS13275 or IIW_RS08675 or IIW_RS24000.
- CDP-1,2-didodecanoylglycerol + L-serine -> CMP + H+ + phosphatidylserine (didodecanoyl, n-C12:0) in the cytosol. Phosphatidylserine syntase (n-C12:0) (EC 2.7.8.8), encoded by IIW_RS09295 or IIW_RS14545.
- H+ + phosphatidylserine (didodecanoyl, n-C12:0) -> CO2 + phosphatidylethanolamine (didodecanoyl, n-C12:0) in the cytosol. Phosphatidylserine decarboxylase (n-C12:0) (EC 4.1.1.65), encoded by IIW_RS21990.
- 1-acyl-sn-glycerol 3-phosphate(2-) + H2O -> laurate + Glycerol 3-phosphate + H+ in the cytosol. Lysophospholipase L1 (2-acylglycerophosphotidate, n-C12:0) (EC 3.1.1.5), encoded by IIW_RS11455 or IIW_RS23990.
- Glycerol 3-phosphate + Myristoyl-ACP (n-C14:0ACP) -> 1-tetradecanoyl-sn-glycerol 3-phosphate + acyl carrier protein in the cytosol. glycerol-3-phosphate acyltransferase (C14:0) (EC 2.3.1.15), encoded by IIW_RS19560 and IIW_RS18120.
- 1-tetradecanoyl-sn-glycerol 3-phosphate + Myristoyl-ACP (n-C14:0ACP) -> acyl carrier protein + 1,2-ditetradecanoyl-sn-glycerol 3-phosphate in the cytosol. 1-tetradecanoyl-sn-glycerol 3-phosphate O-acyltransferase (n-C14:0) (EC 2.3.1.51), encoded by IIW_RS25740 or IIW_RS12990.
- 1-tetradecanoyl-sn-glycerol 3-phosphate + H2O -> Glycerol 3-phosphate + H+ + tetradecanoate (n-C14:0) in the cytosol. Lysophospholipase L1 (2-acylglycerophosphotidate, n-C14:0) (EC 3.1.1.5), encoded by IIW_RS11455 or IIW_RS23990.
- Glycerol 3-phosphate + cis-tetradec-7-enoyl-[acyl-carrier protein] (n-C14:1) -> 1-tetradec-7-enoyl-sn-glycerol 3-phosphate + acyl carrier protein in the cytosol. glycerol-3-phosphate acyltransferase (C14:1) (EC 2.3.1.15), encoded by IIW_RS19560 and IIW_RS18120.
- 1-tetradec-7-enoyl-sn-glycerol 3-phosphate + cis-tetradec-7-enoyl-[acyl-carrier protein] (n-C14:1) -> acyl carrier protein + 1,2-ditetradec-7-enoyl-sn-glycerol 3-phosphate in the cytosol. 1-tetradec-7-enoyl-sn-glycerol 3-phosphate O-acyltransferase (n-C14:1) (EC 2.3.1.51), encoded by IIW_RS25740 or IIW_RS12990.
- CTP + H+ + 1,2-ditetradec-7-enoyl-sn-glycerol 3-phosphate -> CDP-1,2-ditetradec-7-enoylglycerol + Diphosphate in the cytosol. CDP-diacylglycerol synthetase (n-C14:1) (EC 2.7.7.41), encoded by IIW_RS19405.
- CDP-1,2-ditetradec-7-enoylglycerol + Glycerol 3-phosphate -> CMP + H+ + Phosphatidylglycerophosphate (ditetradec-7-enoyl, n-C14:1) in the cytosol. Phosphatidylglycerol synthase (n-C14:1) (EC 2.7.8.5), encoded by IIW_RS19190.
- H2O + Phosphatidylglycerophosphate (ditetradec-7-enoyl, n-C14:1) -> Phosphatidylglycerol (ditetradec-7-enoyl, n-C14:1) + phosphate in the cytosol. phosphatidylglycerol phosphate phosphatase (n-C14:1) (EC 3.1.3.27), encoded by IIW_RS13275 or IIW_RS08675 or IIW_RS24000.
- CDP-1,2-ditetradec-7-enoylglycerol + L-serine -> CMP + H+ + phosphatidylserine (ditetradec-7-enoyl, n-C14:1) in the cytosol. Phosphatidylserine syntase (n-C14:1) (EC 2.7.8.8), encoded by IIW_RS09295 or IIW_RS14545.
- H+ + phosphatidylserine (ditetradec-7-enoyl, n-C14:1) -> CO2 + phosphatidylethanolamine (ditetradec-7-enoyl, n-C14:1) in the cytosol. Phosphatidylserine decarboxylase (n-C14:1) (EC 4.1.1.65), encoded by IIW_RS21990.
- 1-tetradec-7-enoyl-sn-glycerol 3-phosphate + H2O -> Glycerol 3-phosphate + H+ + tetradecenoate (n-C14:1) in the cytosol. Lysophospholipase L1 (2-acylglycerophosphotidate, n-C14:1) (EC 3.1.1.5), encoded by IIW_RS11455 or IIW_RS23990.
- Glycerol 3-phosphate + Palmitoyl-ACP (n-C16:0ACP) -> 1-hexadecanoyl-sn-glycerol 3-phosphate + acyl carrier protein in the cytosol. glycerol-3-phosphate acyltransferase (C16:0) (EC 2.3.1.15), encoded by IIW_RS19560 and IIW_RS18120.
- 1-hexadecanoyl-sn-glycerol 3-phosphate + Palmitoyl-CoA (n-C16:0CoA) -> CoA + 1,2-dihexadecanoyl-sn-glycerol 3-phosphate in the cytosol. palmitoyl-1-acylglycerol-3-phosphate O-acyltransferase (EC 2.3.1.51), encoded by IIW_RS25740 or IIW_RS12990.
- CTP + H+ + 1,2-dihexadecanoyl-sn-glycerol 3-phosphate -> CDP-1,2-dihexadecanoylglycerol + Diphosphate in the cytosol. CDP-diacylglycerol synthetase (n-C16:0) (EC 2.7.7.41), encoded by IIW_RS19405.
- CDP-1,2-dihexadecanoylglycerol + Glycerol 3-phosphate -> CMP + H+ + Phosphatidylglycerophosphate (dihexadecanoyl, n-C16:0) in the cytosol. Phosphatidylglycerol synthase (n-C16:0) (EC 2.7.8.5), encoded by IIW_RS19190.
- H2O + Phosphatidylglycerophosphate (dihexadecanoyl, n-C16:0) -> Phosphatidylglycerol (dihexadecanoyl, n-C16:0) + phosphate in the cytosol. phosphatidylglycerol phosphate phosphatase (n-C16:0) (EC 3.1.3.27), encoded by IIW_RS13275 or IIW_RS08675 or IIW_RS24000.
- CDP-1,2-dihexadecanoylglycerol + L-serine -> CMP + H+ + phosphatidylserine (dihexadecanoyl, n-C16:0) in the cytosol. Phosphatidylserine syntase (n-C16:0) (EC 2.7.8.8), encoded by IIW_RS09295 or IIW_RS14545.
- H+ + phosphatidylserine (dihexadecanoyl, n-C16:0) -> CO2 + phosphatidylethanolamine (dihexadecanoyl, n-C16:0) in the cytosol. Phosphatidylserine decarboxylase (n-C16:0) (EC 4.1.1.65), encoded by IIW_RS21990.
- 1-hexadecanoyl-sn-glycerol 3-phosphate + Palmitoyl-ACP (n-C16:0ACP) -> acyl carrier protein + 1,2-dihexadecanoyl-sn-glycerol 3-phosphate in the cytosol. 1-hexadecanoyl-sn-glycerol 3-phosphate O-acyltransferase (n-C16:0) (EC 2.3.1.51), encoded by IIW_RS25740 or IIW_RS12990.
- 1-hexadecanoyl-sn-glycerol 3-phosphate + H2O -> Glycerol 3-phosphate + H+ + Hexadecanoate (n-C16:0) in the cytosol. Lysophospholipase L1 (2-acylglycerophosphotidate, n-C16:0) (EC 3.1.1.5), encoded by IIW_RS23990 or IIW_RS11455.
- Glycerol 3-phosphate + cis-hexadec-9-enoyl-[acyl-carrier protein] (n-C16:1) -> 1-hexadec-9-enoyl-sn-glycerol 3-phosphate + acyl carrier protein in the cytosol. glycerol-3-phosphate acyltransferase (C16:1) (EC 2.3.1.15), encoded by IIW_RS19560 and IIW_RS18120.
- 1-hexadec-9-enoyl-sn-glycerol 3-phosphate + cis-hexadec-9-enoyl-[acyl-carrier protein] (n-C16:1) -> acyl carrier protein + 1,2-dihexadec-9-enoyl-sn-glycerol 3-phosphate in the cytosol. 1-hexadec-7-enoyl-sn-glycerol 3-phosphate O-acyltransferase (n-C16:1) (EC 2.3.1.51), encoded by IIW_RS25740 or IIW_RS12990.
- CTP + H+ + 1,2-dihexadec-9-enoyl-sn-glycerol 3-phosphate -> CDP-1,2-dihexadec-9-enoylglycerol + Diphosphate in the cytosol. CDP-diacylglycerol synthetase (n-C16:1) (EC 2.7.7.41), encoded by IIW_RS19405.
- CDP-1,2-dihexadec-9-enoylglycerol + Glycerol 3-phosphate -> CMP + H+ + Phosphatidylglycerophosphate (dihexadec-9-enoyl, n-C16:1) in the cytosol. Phosphatidylglycerol synthase (n-C16:1) (EC 2.7.8.5), encoded by IIW_RS19190.
- H2O + Phosphatidylglycerophosphate (dihexadec-9-enoyl, n-C16:1) -> Phosphatidylglycerol (dihexadec-9-enoyl, n-C16:1) + phosphate in the cytosol. phosphatidylglycerol phosphate phosphatase (n-C16:1) (EC 3.1.3.27), encoded by IIW_RS13275 or IIW_RS08675 or IIW_RS24000.
- CDP-1,2-dihexadec-9-enoylglycerol + L-serine -> CMP + H+ + phosphatidylserine (dihexadec-9-enoyl, n-C16:1) in the cytosol. Phosphatidylserine syntase (n-C16:1) (EC 2.7.8.8), encoded by IIW_RS09295 or IIW_RS14545.
- H+ + phosphatidylserine (dihexadec-9-enoyl, n-C16:1) -> CO2 + phosphatidylethanolamine (dihexadec-9enoyl, n-C16:1) in the cytosol. Phosphatidylserine decarboxylase (n-C16:1) (EC 4.1.1.65), encoded by IIW_RS21990.
- 1-hexadec-9-enoyl-sn-glycerol 3-phosphate + H2O -> Glycerol 3-phosphate + H+ + Hexadecenoate (n-C16:1) in the cytosol. Lysophospholipase L1 (2-acylglycerophosphotidate, n-C16:1) (EC 3.1.1.5), encoded by IIW_RS23990 or IIW_RS11455.
- Glycerol 3-phosphate + Octadecanoyl-ACP (n-C18:0ACP) -> 1-octadecanoyl-sn-glycerol 3-phosphate + acyl carrier protein in the cytosol. glycerol-3-phosphate acyltransferase (C18:0) (EC 2.3.1.15), encoded by IIW_RS18120 and IIW_RS19560.
- 1-octadecanoyl-sn-glycerol 3-phosphate + Stearoyl-CoA (n-C18:0CoA) -> CoA + 1,2-dioctadecanoyl-sn-glycerol 3-phosphate in the cytosol. stearoyl-1-acylglycerol-3-phosphate O-acyltransferase (EC 2.3.1.51), encoded by IIW_RS12990 or IIW_RS25740.
- CTP + H+ + 1,2-dioctadecanoyl-sn-glycerol 3-phosphate -> CDP-1,2-dioctadecanoylglycerol + Diphosphate in the cytosol. CDP-diacylglycerol synthetase (n-C18:0) (EC 2.7.7.41), encoded by IIW_RS19405.
- CDP-1,2-dioctadecanoylglycerol + Glycerol 3-phosphate -> CMP + H+ + Phosphatidylglycerophosphate (dioctadecanoyl, n-C18:0) in the cytosol. Phosphatidylglycerol synthase (n-C18:0) (EC 2.7.8.5), encoded by IIW_RS19190.
- H2O + Phosphatidylglycerophosphate (dioctadecanoyl, n-C18:0) -> Phosphatidylglycerol (dioctadecanoyl, n-C18:0) + phosphate in the cytosol. phosphatidylglycerol phosphate phosphatase (n-C18:0) (EC 3.1.3.27), encoded by IIW_RS24000 or IIW_RS13275 or IIW_RS08675.
- CDP-1,2-dioctadecanoylglycerol + L-serine -> CMP + H+ + phosphatidylserine (dioctadecanoyl, n-C18:0) in the cytosol. Phosphatidylserine syntase (n-C18:0) (EC 2.7.8.8), encoded by IIW_RS09295 or IIW_RS14545.
- H+ + phosphatidylserine (dioctadecanoyl, n-C18:0) -> CO2 + phosphatidylethanolamine (dioctadecanoyl, n-C18:0) in the cytosol. Phosphatidylserine decarboxylase (n-C18:0) (EC 4.1.1.65), encoded by IIW_RS21990.
- H2O + 1,2-dioctadecanoyl-sn-glycerol 3-phosphate -> 1,2-Diacyl-sn-glycerol (dioctadecanoyl, n-C18:0) + phosphate in the cytosol. Phosphatidate phosphatase (n-C18:0) (EC 3.1.3.4), no gene assigned.
- 1,2-Diacyl-sn-glycerol (dioctadecanoyl, n-C18:0) + ATP -> ADP + H+ + 1,2-dioctadecanoyl-sn-glycerol 3-phosphate in the cytosol. diacylglycerol kinase (n-C18:0) (EC 2.7.1.107), encoded by IIW_RS21805.
- 1-octadecanoyl-sn-glycerol 3-phosphate + Octadecanoyl-ACP (n-C18:0ACP) -> acyl carrier protein + 1,2-dioctadecanoyl-sn-glycerol 3-phosphate in the cytosol. 1-octadecanoyl-sn-glycerol 3-phosphate O-acyltransferase (n-C18:0) (EC 2.3.1.51), encoded by IIW_RS12990 or IIW_RS25740.
- 1-octadecanoyl-sn-glycerol 3-phosphate + H2O -> Glycerol 3-phosphate + H+ + octadecanoate (n-C18:0) in the cytosol. Lysophospholipase L1 (2-acylglycerophosphotidate, n-C18:0) (EC 3.1.1.5), encoded by IIW_RS23990 or IIW_RS11455.
- Glycerol 3-phosphate + cis-octadec-11-enoyl-[acyl-carrier protein] (n-C18:1) -> 1-octadec-11-enoyl-sn-glycerol 3-phosphate + acyl carrier protein in the cytosol. glycerol-3-phosphate acyltransferase (C18:1) (EC 2.3.1.15), encoded by IIW_RS19560 and IIW_RS18120.
- 1-octadec-11-enoyl-sn-glycerol 3-phosphate + cis-octadec-11-enoyl-[acyl-carrier protein] (n-C18:1) -> acyl carrier protein + 1,2-dioctadec-11-enoyl-sn-glycerol 3-phosphate in the cytosol. 1-octadec-7-enoyl-sn-glycerol 3-phosphate O-acyltransferase (n-C18:1) (EC 2.3.1.51), encoded by IIW_RS12990 or IIW_RS25740.
- CTP + H+ + 1,2-dioctadec-11-enoyl-sn-glycerol 3-phosphate -> CDP-1,2-dioctadec-11-enoylglycerol + Diphosphate in the cytosol. CDP-diacylglycerol synthetase (n-C18:1) (EC 2.7.7.41), encoded by IIW_RS19405.
- CDP-1,2-dioctadec-11-enoylglycerol + Glycerol 3-phosphate -> CMP + H+ + Phosphatidylglycerophosphate (dioctadec-11-enoyl, n-C18:1) in the cytosol. Phosphatidylglycerol synthase (n-C18:1) (EC 2.7.8.5), encoded by IIW_RS19190.
- H2O + Phosphatidylglycerophosphate (dioctadec-11-enoyl, n-C18:1) -> Phosphatidylglycerol (dioctadec-11-enoyl, n-C18:1) + phosphate in the cytosol. phosphatidylglycerol phosphate phosphatase (n-C18:1) (EC 3.1.3.27), encoded by IIW_RS24000 or IIW_RS13275 or IIW_RS08675.
- CDP-1,2-dioctadec-11-enoylglycerol + L-serine -> CMP + H+ + phosphatidylserine (dioctadec-11-enoyl, n-C18:1) in the cytosol. Phosphatidylserine syntase (n-C18:1) (EC 2.7.8.8), encoded by IIW_RS09295 or IIW_RS14545.
- H+ + phosphatidylserine (dioctadec-11-enoyl, n-C18:1) -> CO2 + phosphatidylethanolamine (dioctadec-11-enoyl, n-C18:1) in the cytosol. Phosphatidylserine decarboxylase (n-C18:1) (EC 4.1.1.65), encoded by IIW_RS21990.
- 1-octadec-11-enoyl-sn-glycerol 3-phosphate + H2O -> Glycerol 3-phosphate + H+ + octadecenoate (n-C18:1) in the cytosol. Lysophospholipase L1 (2-acylglycerophosphotidate, n-C18:1) (EC 3.1.1.5), encoded by IIW_RS23990 or IIW_RS11455.
- fa4coa,Anteiso-C15:0 CoA Anteisopentadecanoyl-CoA + Glycerol 3-phosphate + H+ -> 1-anteisopentadecanoyl-sn-glycerol 3-phosphate (12-methyl-tetradecanoyl, anteiso-C15) + CoA in the cytosol. anteisopentadecanoyl-glycerol-3-phosphate O-acyltransferase (EC 2.3.1.15), encoded by IIW_RS18120 and IIW_RS19560.
- 1-anteisopentadecanoyl-sn-glycerol 3-phosphate (12-methyl-tetradecanoyl, anteiso-C15) + fa4coa,Anteiso-C15:0 CoA Anteisopentadecanoyl-CoA -> CoA + H+ + 1,2-dianteisopentadecanoyl-sn-glycerol 3-phosphate (12-methyl-tetradecanoyl, anteiso-C15) in the cytosol. anteisopentadecanoyl-1-acylglycerol-3-phosphate O-acyltransferase (EC 2.3.1.51), encoded by IIW_RS12990 or IIW_RS25740.
- CTP + H+ + 1,2-dianteisopentadecanoyl-sn-glycerol 3-phosphate (12-methyl-tetradecanoyl, anteiso-C15) -> CDP-1,2-dianteisopentadecanoylglycerol (12-methyl-tetradecanoyl, anteiso-C15) + Diphosphate in the cytosol. anteisopentadecanoyl-phosphatidate cytidylyltransferase (EC 2.7.7.41), encoded by IIW_RS19405.
- CDP-1,2-dianteisopentadecanoylglycerol (12-methyl-tetradecanoyl, anteiso-C15) + Glycerol 3-phosphate -> CMP + H+ + Phosphatidylglycerophosphate (12-methyl-tetradecanoyl, anteiso-C15) in the cytosol. anteisopentadecanoyl-CDPdiacylglycerolsn-glycerol-3-phosphate 3-phosphatidyltransferase (EC 2.7.8.5), encoded by IIW_RS19190.
- H2O + Phosphatidylglycerophosphate (12-methyl-tetradecanoyl, anteiso-C15) -> Phosphatidylglycerol (12-methyl-tetradecanoyl, anteiso-C15) + phosphate in the cytosol. anteisopentadecanoyl-Phosphatidylglycerophosphate phosphohydrolase (EC 3.1.3.27), encoded by IIW_RS24000 or IIW_RS08675 or IIW_RS13275.
- CDP-1,2-dianteisopentadecanoylglycerol (12-methyl-tetradecanoyl, anteiso-C15) + L-serine -> CMP + H+ + Phosphatidylserine (12-methyl-tetradecanoyl, anteiso-C15) in the cytosol. anteisopentadecanoyl-CDPdiacylglycerol-serine O-phosphatidyltransferase (EC 2.7.8.8), encoded by IIW_RS09295 or IIW_RS14545.
- H+ + Phosphatidylserine (12-methyl-tetradecanoyl, anteiso-C15) -> CO2 + Phosphatidylethanolamine (12-methyl-tetradecanoyl, anteiso-C15) in the cytosol. anteisopentadecanoyl-phosphatidylserine decarboxylase (EC 4.1.1.65), encoded by IIW_RS21990.
- fa12coa,Anteiso-C17:0 CoA Anteisoheptadecanoyl-CoA + Glycerol 3-phosphate -> 1-anteisoheptadecanoyl-sn-glycerol 3-phosphate (14-methyl-hexadecanoyl, anteiso-C17) + CoA in the cytosol. anteisoheptadecanoyl-glycerol-3-phosphate O-acyltransferase (EC 2.3.1.15), encoded by IIW_RS19560 and IIW_RS18120.
- 1-anteisoheptadecanoyl-sn-glycerol 3-phosphate (14-methyl-hexadecanoyl, anteiso-C17) + fa12coa,Anteiso-C17:0 CoA Anteisoheptadecanoyl-CoA -> CoA + 1,2-dianteisoheptadecanoyl-sn-glycerol 3-phosphate (14-methyl-hexadecanoyl, anteiso-C17) in the cytosol. anteisoheptadecanoyl-1-acylglycerol-3-phosphate O-acyltransferase (EC 2.3.1.51), encoded by IIW_RS25740 or IIW_RS12990.
- CTP + H+ + 1,2-dianteisoheptadecanoyl-sn-glycerol 3-phosphate (14-methyl-hexadecanoyl, anteiso-C17) -> CDP-1,2-dianteisoheptadecanoylglycerol (14-methyl-hexadecanoyl, anteiso-C17) + Diphosphate in the cytosol. anteisoheptadecanoyl-phosphatidate cytidylyltransferase (EC 2.7.7.41), encoded by IIW_RS19405.
- CDP-1,2-dianteisoheptadecanoylglycerol (14-methyl-hexadecanoyl, anteiso-C17) + Glycerol 3-phosphate -> CMP + H+ + Phosphatidylglycerophosphate (14-methyl-hexadecanoyl, anteiso-C17) in the cytosol. anteisoheptadecanoyl-CDPdiacylglycerolsn-glycerol-3-phosphate 3-phosphatidyltransferase (EC 2.7.8.5), encoded by IIW_RS19190.
- H2O + Phosphatidylglycerophosphate (14-methyl-hexadecanoyl, anteiso-C17) -> Phosphatidylglycerol (14-methyl-hexadecanoyl, anteiso-C17) + phosphate in the cytosol. anteisoheptadecanoyl-Phosphatidylglycerophosphate phosphohydrolase (EC 3.1.3.27), encoded by IIW_RS24000 or IIW_RS13275 or IIW_RS08675.
- CDP-1,2-dianteisoheptadecanoylglycerol (14-methyl-hexadecanoyl, anteiso-C17) + L-serine -> CMP + H+ + Phosphatidylserine (14-methyl-hexadecanoyl, anteiso-C17) in the cytosol. anteisoheptadecanoyl-CDPdiacylglycerol-serine O-phosphatidyltransferase (EC 2.7.8.8), encoded by IIW_RS09295 or IIW_RS14545.
- H+ + Phosphatidylserine (14-methyl-hexadecanoyl, anteiso-C17) -> CO2 + Phosphatidylethanolamine (14-methyl-hexadecanoyl, anteiso-C17) in the cytosol. anteisoheptadecanoyl-phosphatidylserine decarboxylase (EC 4.1.1.65), encoded by IIW_RS21990.
- H2O + 1,2-dianteisoheptadecanoyl-sn-glycerol 3-phosphate (14-methyl-hexadecanoyl, anteiso-C17) -> 1,2-Dianteisoheptadecanoyl-sn-glycerol + phosphate in the cytosol. anteisoheptadecanoyl-phosphatidic acid phosphatase (EC 3.1.3.4), no gene assigned.